Organism: Homo sapiens

## Pathways
Cardiolipin Biosynthesis CL(18:1(9Z)/22:5(4Z,7Z,10Z,13Z,16Z)/22:5(7Z,10Z,13Z,16Z,19Z)/22:5(7Z,10Z,13Z,16Z,19Z)) (SMP29193); Cardiolipin Biosynthesis CL(18:1(9Z)/22:5(4Z,7Z,10Z,13Z,16Z)/22:5(7Z,10Z,13Z,16Z,19Z)/22:6(4Z,7Z,10Z,13Z,16Z,19Z)) (SMP29194); Cardiolipin Biosynthesis CL(18:1(9Z)/22:5(4Z,7Z,10Z,13Z,16Z)/22:6(4Z,7Z,10Z,13Z,16Z,19Z)/18:1(11Z)) (SMP29195); Cardiolipin Biosynthesis CL(18:1(9Z)/22:5(4Z,7Z,10Z,13Z,16Z)/22:6(4Z,7Z,10Z,13Z,16Z,19Z)/18:1(9Z)) (SMP29196); Cardiolipin Biosynthesis CL(18:1(9Z)/22:5(4Z,7Z,10Z,13Z,16Z)/22:6(4Z,7Z,10Z,13Z,16Z,19Z)/22:5(4Z,7Z,10Z,13Z,16Z)) (SMP29197); Cardiolipin Biosynthesis CL(18:1(9Z)/22:5(4Z,7Z,10Z,13Z,16Z)/22:6(4Z,7Z,10Z,13Z,16Z,19Z)/22:5(7Z,10Z,13Z,16Z,19Z)) (SMP29198); Cardiolipin Biosynthesis CL(18:1(9Z)/22:5(4Z,7Z,10Z,13Z,16Z)/22:6(4Z,7Z,10Z,13Z,16Z,19Z)/22:6(4Z,7Z,10Z,13Z,16Z,19Z)) (SMP29199); Cardiolipin Biosynthesis CL(18:1(9Z)/22:5(7Z,10Z,13Z,16Z,19Z)/18:1(9Z)/22:5(7Z,10Z,13Z,16Z,19Z)) (SMP29200); Cardiolipin Biosynthesis CL(18:1(9Z)/22:5(7Z,10Z,13Z,16Z,19Z)/18:1(9Z)/22:6(4Z,7Z,10Z,13Z,16Z,19Z)) (SMP29201); Cardiolipin Biosynthesis CL(18:1(9Z)/22:5(7Z,10Z,13Z,16Z,19Z)/18:2(9Z,12Z)/18:1(11Z)) (SMP29202); Cardiolipin Biosynthesis CL(18:1(9Z)/22:5(7Z,10Z,13Z,16Z,19Z)/18:2(9Z,12Z)/18:1(9Z)) (SMP29203); Cardiolipin Biosynthesis CL(18:1(9Z)/22:5(7Z,10Z,13Z,16Z,19Z)/18:2(9Z,12Z)/18:2(9Z,12Z)) (SMP29204); Cardiolipin Biosynthesis CL(18:1(9Z)/22:5(7Z,10Z,13Z,16Z,19Z)/18:2(9Z,12Z)/22:5(4Z,7Z,10Z,13Z,16Z)) (SMP29205); Cardiolipin Biosynthesis CL(18:1(9Z)/22:5(7Z,10Z,13Z,16Z,19Z)/18:2(9Z,12Z)/22:5(7Z,10Z,13Z,16Z,19Z)) (SMP29206); Cardiolipin Biosynthesis CL(18:1(9Z)/22:5(7Z,10Z,13Z,16Z,19Z)/20:4(5Z,8Z,11Z,14Z)/18:1(11Z)) (SMP29207); Cardiolipin Biosynthesis CL(18:1(9Z)/22:5(7Z,10Z,13Z,16Z,19Z)/20:4(5Z,8Z,11Z,14Z)/18:1(9Z)) (SMP29208); Cardiolipin Biosynthesis CL(18:1(9Z)/22:5(7Z,10Z,13Z,16Z,19Z)/20:4(5Z,8Z,11Z,14Z)/20:4(5Z,8Z,11Z,14Z)) (SMP29209); Cardiolipin Biosynthesis CL(18:1(9Z)/22:5(7Z,10Z,13Z,16Z,19Z)/20:4(5Z,8Z,11Z,14Z)/22:5(4Z,7Z,10Z,13Z,16Z)) (SMP29210); Cardiolipin Biosynthesis CL(18:1(9Z)/22:5(7Z,10Z,13Z,16Z,19Z)/20:4(5Z,8Z,11Z,14Z)/22:5(7Z,10Z,13Z,16Z,19Z)) (SMP29211); Cardiolipin Biosynthesis CL(18:1(9Z)/22:5(7Z,10Z,13Z,16Z,19Z)/22:5(4Z,7Z,10Z,13Z,16Z)/16:0) (SMP29212); Cardiolipin Biosynthesis CL(18:1(9Z)/22:5(7Z,10Z,13Z,16Z,19Z)/22:5(4Z,7Z,10Z,13Z,16Z)/16:1(9Z)) (SMP29213); Cardiolipin Biosynthesis CL(18:1(9Z)/22:5(7Z,10Z,13Z,16Z,19Z)/22:5(4Z,7Z,10Z,13Z,16Z)/18:0) (SMP29214); Cardiolipin Biosynthesis CL(18:1(9Z)/22:5(7Z,10Z,13Z,16Z,19Z)/22:5(4Z,7Z,10Z,13Z,16Z)/18:1(11Z)) (SMP29215); Cardiolipin Biosynthesis CL(18:1(9Z)/22:5(7Z,10Z,13Z,16Z,19Z)/22:5(4Z,7Z,10Z,13Z,16Z)/18:1(9Z)) (SMP29216); Cardiolipin Biosynthesis CL(18:1(9Z)/22:5(7Z,10Z,13Z,16Z,19Z)/22:5(4Z,7Z,10Z,13Z,16Z)/18:2(9Z,12Z)) (SMP29217); Cardiolipin Biosynthesis CL(18:1(9Z)/22:5(7Z,10Z,13Z,16Z,19Z)/22:5(4Z,7Z,10Z,13Z,16Z)/20:4(5Z,8Z,11Z,14Z)) (SMP29218); Cardiolipin Biosynthesis CL(18:1(9Z)/22:5(7Z,10Z,13Z,16Z,19Z)/22:5(4Z,7Z,10Z,13Z,16Z)/22:5(4Z,7Z,10Z,13Z,16Z)) (SMP29219); Cardiolipin Biosynthesis CL(18:1(9Z)/22:5(7Z,10Z,13Z,16Z,19Z)/22:5(4Z,7Z,10Z,13Z,16Z)/22:5(7Z,10Z,13Z,16Z,19Z)) (SMP29220); Cardiolipin Biosynthesis CL(18:1(9Z)/22:5(7Z,10Z,13Z,16Z,19Z)/22:5(4Z,7Z,10Z,13Z,16Z)/22:6(4Z,7Z,10Z,13Z,16Z,19Z)) (SMP29221); Cardiolipin Biosynthesis CL(18:1(9Z)/22:5(7Z,10Z,13Z,16Z,19Z)/22:5(7Z,10Z,13Z,16Z,19Z)/16:0) (SMP29222); Cardiolipin Biosynthesis CL(18:1(9Z)/22:5(7Z,10Z,13Z,16Z,19Z)/22:5(7Z,10Z,13Z,16Z,19Z)/16:1(9Z)) (SMP29223); Cardiolipin Biosynthesis CL(18:1(9Z)/22:5(7Z,10Z,13Z,16Z,19Z)/22:5(7Z,10Z,13Z,16Z,19Z)/18:0) (SMP29224); Cardiolipin Biosynthesis CL(18:1(9Z)/22:5(7Z,10Z,13Z,16Z,19Z)/22:5(7Z,10Z,13Z,16Z,19Z)/18:1(11Z)) (SMP29225); Cardiolipin Biosynthesis CL(18:1(9Z)/22:5(7Z,10Z,13Z,16Z,19Z)/22:5(7Z,10Z,13Z,16Z,19Z)/18:1(9Z)) (SMP29226); Cardiolipin Biosynthesis CL(18:1(9Z)/22:5(7Z,10Z,13Z,16Z,19Z)/22:5(7Z,10Z,13Z,16Z,19Z)/18:2(9Z,12Z)) (SMP29227); Cardiolipin Biosynthesis CL(18:1(9Z)/22:5(7Z,10Z,13Z,16Z,19Z)/22:5(7Z,10Z,13Z,16Z,19Z)/20:4(5Z,8Z,11Z,14Z)) (SMP29228); Cardiolipin Biosynthesis CL(18:1(9Z)/22:5(7Z,10Z,13Z,16Z,19Z)/22:5(7Z,10Z,13Z,16Z,19Z)/22:5(4Z,7Z,10Z,13Z,16Z)) (SMP29229); Cardiolipin Biosynthesis CL(18:1(9Z)/22:5(7Z,10Z,13Z,16Z,19Z)/22:5(7Z,10Z,13Z,16Z,19Z)/22:5(7Z,10Z,13Z,16Z,19Z)) (SMP29230); Cardiolipin Biosynthesis CL(18:1(9Z)/22:5(7Z,10Z,13Z,16Z,19Z)/22:5(7Z,10Z,13Z,16Z,19Z)/22:6(4Z,7Z,10Z,13Z,16Z,19Z)) (SMP29231); Cardiolipin Biosynthesis CL(18:1(9Z)/22:5(7Z,10Z,13Z,16Z,19Z)/22:6(4Z,7Z,10Z,13Z,16Z,19Z)/18:1(11Z)) (SMP29232); Cardiolipin Biosynthesis CL(18:1(9Z)/22:5(7Z,10Z,13Z,16Z,19Z)/22:6(4Z,7Z,10Z,13Z,16Z,19Z)/18:1(9Z)) (SMP29233); Cardiolipin Biosynthesis CL(18:1(9Z)/22:5(7Z,10Z,13Z,16Z,19Z)/22:6(4Z,7Z,10Z,13Z,16Z,19Z)/22:5(4Z,7Z,10Z,13Z,16Z)) (SMP29234); Cardiolipin Biosynthesis CL(18:1(9Z)/22:5(7Z,10Z,13Z,16Z,19Z)/22:6(4Z,7Z,10Z,13Z,16Z,19Z)/22:5(7Z,10Z,13Z,16Z,19Z)) (SMP29235); Cardiolipin Biosynthesis CL(18:1(9Z)/22:5(7Z,10Z,13Z,16Z,19Z)/22:6(4Z,7Z,10Z,13Z,16Z,19Z)/22:6(4Z,7Z,10Z,13Z,16Z,19Z)) (SMP29236); Cardiolipin Biosynthesis CL(18:1(9Z)/22:6(4Z,7Z,10Z,13Z,16Z,19Z)/18:1(9Z)/22:6(4Z,7Z,10Z,13Z,16Z,19Z)) (SMP29237); Cardiolipin Biosynthesis CL(18:1(9Z)/22:6(4Z,7Z,10Z,13Z,16Z,19Z)/18:2(9Z,12Z)/18:1(11Z)) (SMP29238); Cardiolipin Biosynthesis CL(18:1(9Z)/22:6(4Z,7Z,10Z,13Z,16Z,19Z)/18:2(9Z,12Z)/18:1(9Z)) (SMP29239); Cardiolipin Biosynthesis CL(18:1(9Z)/22:6(4Z,7Z,10Z,13Z,16Z,19Z)/18:2(9Z,12Z)/18:2(9Z,12Z)) (SMP29240); Cardiolipin Biosynthesis CL(18:1(9Z)/22:6(4Z,7Z,10Z,13Z,16Z,19Z)/18:2(9Z,12Z)/22:6(4Z,7Z,10Z,13Z,16Z,19Z)) (SMP29241); Cardiolipin Biosynthesis CL(18:1(9Z)/22:6(4Z,7Z,10Z,13Z,16Z,19Z)/20:4(5Z,8Z,11Z,14Z)/18:1(11Z)) (SMP29242); Cardiolipin Biosynthesis CL(18:1(9Z)/22:6(4Z,7Z,10Z,13Z,16Z,19Z)/20:4(5Z,8Z,11Z,14Z)/18:1(9Z)) (SMP29243); Cardiolipin Biosynthesis CL(18:1(9Z)/22:6(4Z,7Z,10Z,13Z,16Z,19Z)/20:4(5Z,8Z,11Z,14Z)/20:4(5Z,8Z,11Z,14Z)) (SMP29244); Cardiolipin Biosynthesis CL(18:1(9Z)/22:6(4Z,7Z,10Z,13Z,16Z,19Z)/20:4(5Z,8Z,11Z,14Z)/22:6(4Z,7Z,10Z,13Z,16Z,19Z)) (SMP29245); Cardiolipin Biosynthesis CL(18:1(9Z)/22:6(4Z,7Z,10Z,13Z,16Z,19Z)/22:5(4Z,7Z,10Z,13Z,16Z)/18:1(11Z)) (SMP29246); Cardiolipin Biosynthesis CL(18:1(9Z)/22:6(4Z,7Z,10Z,13Z,16Z,19Z)/22:5(4Z,7Z,10Z,13Z,16Z)/18:1(9Z)) (SMP29247); Cardiolipin Biosynthesis CL(18:1(9Z)/22:6(4Z,7Z,10Z,13Z,16Z,19Z)/22:5(4Z,7Z,10Z,13Z,16Z)/22:5(4Z,7Z,10Z,13Z,16Z)) (SMP29248); Cardiolipin Biosynthesis CL(18:1(9Z)/22:6(4Z,7Z,10Z,13Z,16Z,19Z)/22:5(4Z,7Z,10Z,13Z,16Z)/22:5(7Z,10Z,13Z,16Z,19Z)) (SMP29249); Cardiolipin Biosynthesis CL(18:1(9Z)/22:6(4Z,7Z,10Z,13Z,16Z,19Z)/22:5(4Z,7Z,10Z,13Z,16Z)/22:6(4Z,7Z,10Z,13Z,16Z,19Z)) (SMP29250); Cardiolipin Biosynthesis CL(18:1(9Z)/22:6(4Z,7Z,10Z,13Z,16Z,19Z)/22:5(7Z,10Z,13Z,16Z,19Z)/18:1(11Z)) (SMP29251); Cardiolipin Biosynthesis CL(18:1(9Z)/22:6(4Z,7Z,10Z,13Z,16Z,19Z)/22:5(7Z,10Z,13Z,16Z,19Z)/18:1(9Z)) (SMP29252); Cardiolipin Biosynthesis CL(18:1(9Z)/22:6(4Z,7Z,10Z,13Z,16Z,19Z)/22:5(7Z,10Z,13Z,16Z,19Z)/22:5(4Z,7Z,10Z,13Z,16Z)) (SMP29253); Cardiolipin Biosynthesis CL(18:1(9Z)/22:6(4Z,7Z,10Z,13Z,16Z,19Z)/22:5(7Z,10Z,13Z,16Z,19Z)/22:5(7Z,10Z,13Z,16Z,19Z)) (SMP29254); Cardiolipin Biosynthesis CL(18:1(9Z)/22:6(4Z,7Z,10Z,13Z,16Z,19Z)/22:5(7Z,10Z,13Z,16Z,19Z)/22:6(4Z,7Z,10Z,13Z,16Z,19Z)) (SMP29255); Cardiolipin Biosynthesis CL(18:1(9Z)/22:6(4Z,7Z,10Z,13Z,16Z,19Z)/22:6(4Z,7Z,10Z,13Z,16Z,19Z)/16:0) (SMP29256); Cardiolipin Biosynthesis CL(18:1(9Z)/22:6(4Z,7Z,10Z,13Z,16Z,19Z)/22:6(4Z,7Z,10Z,13Z,16Z,19Z)/16:1(9Z)) (SMP29257); Cardiolipin Biosynthesis CL(18:1(9Z)/22:6(4Z,7Z,10Z,13Z,16Z,19Z)/22:6(4Z,7Z,10Z,13Z,16Z,19Z)/18:0) (SMP29258); Cardiolipin Biosynthesis CL(18:1(9Z)/22:6(4Z,7Z,10Z,13Z,16Z,19Z)/22:6(4Z,7Z,10Z,13Z,16Z,19Z)/18:1(11Z)) (SMP29259); Cardiolipin Biosynthesis CL(18:1(9Z)/22:6(4Z,7Z,10Z,13Z,16Z,19Z)/22:6(4Z,7Z,10Z,13Z,16Z,19Z)/18:1(9Z)) (SMP29260); Cardiolipin Biosynthesis CL(18:1(9Z)/22:6(4Z,7Z,10Z,13Z,16Z,19Z)/22:6(4Z,7Z,10Z,13Z,16Z,19Z)/18:2(9Z,12Z)) (SMP29261); Cardiolipin Biosynthesis CL(18:1(9Z)/22:6(4Z,7Z,10Z,13Z,16Z,19Z)/22:6(4Z,7Z,10Z,13Z,16Z,19Z)/20:4(5Z,8Z,11Z,14Z)) (SMP29262); Cardiolipin Biosynthesis CL(18:1(9Z)/22:6(4Z,7Z,10Z,13Z,16Z,19Z)/22:6(4Z,7Z,10Z,13Z,16Z,19Z)/22:5(4Z,7Z,10Z,13Z,16Z)) (SMP29263); Cardiolipin Biosynthesis CL(18:1(9Z)/22:6(4Z,7Z,10Z,13Z,16Z,19Z)/22:6(4Z,7Z,10Z,13Z,16Z,19Z)/22:5(7Z,10Z,13Z,16Z,19Z)) (SMP29264); Cardiolipin Biosynthesis CL(18:1(9Z)/22:6(4Z,7Z,10Z,13Z,16Z,19Z)/22:6(4Z,7Z,10Z,13Z,16Z,19Z)/22:6(4Z,7Z,10Z,13Z,16Z,19Z)) (SMP29265); Cardiolipin Biosynthesis CL(18:2(9Z,12Z)/16:0/18:2(9Z,12Z)/16:0) (SMP29266); Cardiolipin Biosynthesis CL(18:2(9Z,12Z)/16:0/18:2(9Z,12Z)/16:1(9Z)) (SMP29267); Cardiolipin Biosynthesis CL(18:2(9Z,12Z)/16:0/18:2(9Z,12Z)/18:0) (SMP29268); Cardiolipin Biosynthesis CL(18:2(9Z,12Z)/16:0/18:2(9Z,12Z)/18:1(11Z)) (SMP29269); Cardiolipin Biosynthesis CL(18:2(9Z,12Z)/16:0/18:2(9Z,12Z)/18:1(9Z)) (SMP29270); Cardiolipin Biosynthesis CL(18:2(9Z,12Z)/16:0/18:2(9Z,12Z)/18:2(9Z,12Z)) (SMP29271); Cardiolipin Biosynthesis CL(18:2(9Z,12Z)/16:0/18:2(9Z,12Z)/20:4(5Z,8Z,11Z,14Z)) (SMP29272); Cardiolipin Biosynthesis CL(18:2(9Z,12Z)/16:0/18:2(9Z,12Z)/22:5(4Z,7Z,10Z,13Z,16Z)) (SMP29273); Cardiolipin Biosynthesis CL(18:2(9Z,12Z)/16:0/18:2(9Z,12Z)/22:5(7Z,10Z,13Z,16Z,19Z)) (SMP29274); Cardiolipin Biosynthesis CL(18:2(9Z,12Z)/16:0/18:2(9Z,12Z)/22:6(4Z,7Z,10Z,13Z,16Z,19Z)) (SMP29275); Cardiolipin Biosynthesis CL(18:2(9Z,12Z)/16:0/20:4(5Z,8Z,11Z,14Z)/16:0) (SMP29276); Cardiolipin Biosynthesis CL(18:2(9Z,12Z)/16:0/20:4(5Z,8Z,11Z,14Z)/18:2(9Z,12Z)) (SMP29277); Cardiolipin Biosynthesis CL(18:2(9Z,12Z)/16:0/20:4(5Z,8Z,11Z,14Z)/20:4(5Z,8Z,11Z,14Z)) (SMP29278); Cardiolipin Biosynthesis CL(18:2(9Z,12Z)/16:0/22:5(4Z,7Z,10Z,13Z,16Z)/16:0) (SMP29279); Cardiolipin Biosynthesis CL(18:2(9Z,12Z)/16:0/22:5(4Z,7Z,10Z,13Z,16Z)/18:2(9Z,12Z)) (SMP29280); Cardiolipin Biosynthesis CL(18:2(9Z,12Z)/16:0/22:5(4Z,7Z,10Z,13Z,16Z)/22:5(4Z,7Z,10Z,13Z,16Z)) (SMP29281); Cardiolipin Biosynthesis CL(18:2(9Z,12Z)/16:0/22:5(4Z,7Z,10Z,13Z,16Z)/22:5(7Z,10Z,13Z,16Z,19Z)) (SMP29282); Cardiolipin Biosynthesis CL(18:2(9Z,12Z)/16:0/22:5(7Z,10Z,13Z,16Z,19Z)/16:0) (SMP29283); Cardiolipin Biosynthesis CL(18:2(9Z,12Z)/16:0/22:5(7Z,10Z,13Z,16Z,19Z)/18:2(9Z,12Z)) (SMP29284); Cardiolipin Biosynthesis CL(18:2(9Z,12Z)/16:0/22:5(7Z,10Z,13Z,16Z,19Z)/22:5(4Z,7Z,10Z,13Z,16Z)) (SMP29285); Cardiolipin Biosynthesis CL(18:2(9Z,12Z)/16:0/22:5(7Z,10Z,13Z,16Z,19Z)/22:5(7Z,10Z,13Z,16Z,19Z)) (SMP29286); Cardiolipin Biosynthesis CL(18:2(9Z,12Z)/16:0/22:6(4Z,7Z,10Z,13Z,16Z,19Z)/16:0) (SMP29287); Cardiolipin Biosynthesis CL(18:2(9Z,12Z)/16:0/22:6(4Z,7Z,10Z,13Z,16Z,19Z)/18:2(9Z,12Z)) (SMP29288); Cardiolipin Biosynthesis CL(18:2(9Z,12Z)/16:0/22:6(4Z,7Z,10Z,13Z,16Z,19Z)/22:6(4Z,7Z,10Z,13Z,16Z,19Z)) (SMP29289); Cardiolipin Biosynthesis CL(18:2(9Z,12Z)/16:1(9Z)/18:2(9Z,12Z)/16:1(9Z)) (SMP29290); Cardiolipin Biosynthesis CL(18:2(9Z,12Z)/16:1(9Z)/18:2(9Z,12Z)/18:1(11Z)) (SMP29291); Cardiolipin Biosynthesis CL(18:2(9Z,12Z)/16:1(9Z)/18:2(9Z,12Z)/18:1(9Z)) (SMP29292); Cardiolipin Biosynthesis CL(18:2(9Z,12Z)/16:1(9Z)/18:2(9Z,12Z)/18:2(9Z,12Z)) (SMP29293); Cardiolipin Biosynthesis CL(18:2(9Z,12Z)/16:1(9Z)/18:2(9Z,12Z)/20:4(5Z,8Z,11Z,14Z)) (SMP29294); Cardiolipin Biosynthesis CL(18:2(9Z,12Z)/16:1(9Z)/18:2(9Z,12Z)/22:5(4Z,7Z,10Z,13Z,16Z)) (SMP29295); Cardiolipin Biosynthesis CL(18:2(9Z,12Z)/16:1(9Z)/18:2(9Z,12Z)/22:5(7Z,10Z,13Z,16Z,19Z)) (SMP29296); Cardiolipin Biosynthesis CL(18:2(9Z,12Z)/16:1(9Z)/18:2(9Z,12Z)/22:6(4Z,7Z,10Z,13Z,16Z,19Z)) (SMP29297); Cardiolipin Biosynthesis CL(18:2(9Z,12Z)/16:1(9Z)/20:4(5Z,8Z,11Z,14Z)/16:1(9Z)) (SMP29298); Cardiolipin Biosynthesis CL(18:2(9Z,12Z)/16:1(9Z)/20:4(5Z,8Z,11Z,14Z)/18:2(9Z,12Z)) (SMP29299); Cardiolipin Biosynthesis CL(18:2(9Z,12Z)/16:1(9Z)/20:4(5Z,8Z,11Z,14Z)/20:4(5Z,8Z,11Z,14Z)) (SMP29300); Cardiolipin Biosynthesis CL(18:2(9Z,12Z)/16:1(9Z)/22:5(4Z,7Z,10Z,13Z,16Z)/16:1(9Z)) (SMP29301); Cardiolipin Biosynthesis CL(18:2(9Z,12Z)/16:1(9Z)/22:5(4Z,7Z,10Z,13Z,16Z)/18:2(9Z,12Z)) (SMP29302); Cardiolipin Biosynthesis CL(18:2(9Z,12Z)/16:1(9Z)/22:5(4Z,7Z,10Z,13Z,16Z)/22:5(4Z,7Z,10Z,13Z,16Z)) (SMP29303); Cardiolipin Biosynthesis CL(18:2(9Z,12Z)/16:1(9Z)/22:5(4Z,7Z,10Z,13Z,16Z)/22:5(7Z,10Z,13Z,16Z,19Z)) (SMP29304); Cardiolipin Biosynthesis CL(18:2(9Z,12Z)/16:1(9Z)/22:5(7Z,10Z,13Z,16Z,19Z)/16:1(9Z)) (SMP29305); Cardiolipin Biosynthesis CL(18:2(9Z,12Z)/16:1(9Z)/22:5(7Z,10Z,13Z,16Z,19Z)/18:2(9Z,12Z)) (SMP29306); Cardiolipin Biosynthesis CL(18:2(9Z,12Z)/16:1(9Z)/22:5(7Z,10Z,13Z,16Z,19Z)/22:5(4Z,7Z,10Z,13Z,16Z)) (SMP29307); Cardiolipin Biosynthesis CL(18:2(9Z,12Z)/16:1(9Z)/22:5(7Z,10Z,13Z,16Z,19Z)/22:5(7Z,10Z,13Z,16Z,19Z)) (SMP29308); Cardiolipin Biosynthesis CL(18:2(9Z,12Z)/16:1(9Z)/22:6(4Z,7Z,10Z,13Z,16Z,19Z)/16:1(9Z)) (SMP29309); Cardiolipin Biosynthesis CL(18:2(9Z,12Z)/16:1(9Z)/22:6(4Z,7Z,10Z,13Z,16Z,19Z)/18:2(9Z,12Z)) (SMP29310); Cardiolipin Biosynthesis CL(18:2(9Z,12Z)/16:1(9Z)/22:6(4Z,7Z,10Z,13Z,16Z,19Z)/22:6(4Z,7Z,10Z,13Z,16Z,19Z)) (SMP29311); Cardiolipin Biosynthesis CL(18:2(9Z,12Z)/18:0/18:2(9Z,12Z)/16:1(9Z)) (SMP29312); Cardiolipin Biosynthesis CL(18:2(9Z,12Z)/18:0/18:2(9Z,12Z)/18:0) (SMP29313); Cardiolipin Biosynthesis CL(18:2(9Z,12Z)/18:0/18:2(9Z,12Z)/18:1(11Z)) (SMP29314); Cardiolipin Biosynthesis CL(18:2(9Z,12Z)/18:0/18:2(9Z,12Z)/18:1(9Z)) (SMP29315); Cardiolipin Biosynthesis CL(18:2(9Z,12Z)/18:0/18:2(9Z,12Z)/18:2(9Z,12Z)) (SMP29316); Cardiolipin Biosynthesis CL(18:2(9Z,12Z)/18:0/18:2(9Z,12Z)/20:4(5Z,8Z,11Z,14Z)) (SMP29317); Cardiolipin Biosynthesis CL(18:2(9Z,12Z)/18:0/18:2(9Z,12Z)/22:5(4Z,7Z,10Z,13Z,16Z)) (SMP29318); Cardiolipin Biosynthesis CL(18:2(9Z,12Z)/18:0/18:2(9Z,12Z)/22:5(7Z,10Z,13Z,16Z,19Z)) (SMP29319); Cardiolipin Biosynthesis CL(18:2(9Z,12Z)/18:0/18:2(9Z,12Z)/22:6(4Z,7Z,10Z,13Z,16Z,19Z)) (SMP29320); Cardiolipin Biosynthesis CL(18:2(9Z,12Z)/18:0/20:4(5Z,8Z,11Z,14Z)/18:0) (SMP29321); Cardiolipin Biosynthesis CL(18:2(9Z,12Z)/18:0/20:4(5Z,8Z,11Z,14Z)/18:2(9Z,12Z)) (SMP29322); Cardiolipin Biosynthesis CL(18:2(9Z,12Z)/18:0/20:4(5Z,8Z,11Z,14Z)/20:4(5Z,8Z,11Z,14Z)) (SMP29323); Cardiolipin Biosynthesis CL(18:2(9Z,12Z)/18:0/22:5(4Z,7Z,10Z,13Z,16Z)/18:0) (SMP29324); Cardiolipin Biosynthesis CL(18:2(9Z,12Z)/18:0/22:5(4Z,7Z,10Z,13Z,16Z)/18:2(9Z,12Z)) (SMP29325); Cardiolipin Biosynthesis CL(18:2(9Z,12Z)/18:0/22:5(4Z,7Z,10Z,13Z,16Z)/22:5(4Z,7Z,10Z,13Z,16Z)) (SMP29326); Cardiolipin Biosynthesis CL(18:2(9Z,12Z)/18:0/22:5(4Z,7Z,10Z,13Z,16Z)/22:5(7Z,10Z,13Z,16Z,19Z)) (SMP29327); Cardiolipin Biosynthesis CL(18:2(9Z,12Z)/18:0/22:5(7Z,10Z,13Z,16Z,19Z)/18:0) (SMP29328); Cardiolipin Biosynthesis CL(18:2(9Z,12Z)/18:0/22:5(7Z,10Z,13Z,16Z,19Z)/18:2(9Z,12Z)) (SMP29329); Cardiolipin Biosynthesis CL(18:2(9Z,12Z)/18:0/22:5(7Z,10Z,13Z,16Z,19Z)/22:5(4Z,7Z,10Z,13Z,16Z)) (SMP29330); Cardiolipin Biosynthesis CL(18:2(9Z,12Z)/18:0/22:5(7Z,10Z,13Z,16Z,19Z)/22:5(7Z,10Z,13Z,16Z,19Z)) (SMP29331); Cardiolipin Biosynthesis CL(18:2(9Z,12Z)/18:0/22:6(4Z,7Z,10Z,13Z,16Z,19Z)/18:0) (SMP29332); Cardiolipin Biosynthesis CL(18:2(9Z,12Z)/18:0/22:6(4Z,7Z,10Z,13Z,16Z,19Z)/18:2(9Z,12Z)) (SMP29333); Cardiolipin Biosynthesis CL(18:2(9Z,12Z)/18:0/22:6(4Z,7Z,10Z,13Z,16Z,19Z)/22:6(4Z,7Z,10Z,13Z,16Z,19Z)) (SMP29334); Cardiolipin Biosynthesis CL(18:2(9Z,12Z)/18:1(11Z)/18:1(11Z)/16:0) (SMP29335); Cardiolipin Biosynthesis CL(18:2(9Z,12Z)/18:1(11Z)/18:1(11Z)/16:1(9Z)) (SMP29336); Cardiolipin Biosynthesis CL(18:2(9Z,12Z)/18:1(11Z)/18:1(9Z)/16:0) (SMP29337); Cardiolipin Biosynthesis CL(18:2(9Z,12Z)/18:1(11Z)/18:1(9Z)/16:1(9Z)) (SMP29338); Cardiolipin Biosynthesis CL(18:2(9Z,12Z)/18:1(11Z)/18:2(9Z,12Z)/18:1(11Z)) (SMP29339); Cardiolipin Biosynthesis CL(18:2(9Z,12Z)/18:1(11Z)/18:2(9Z,12Z)/18:1(9Z)) (SMP29340); Cardiolipin Biosynthesis CL(18:2(9Z,12Z)/18:1(11Z)/18:2(9Z,12Z)/18:2(9Z,12Z)) (SMP29341); Cardiolipin Biosynthesis CL(18:2(9Z,12Z)/18:1(11Z)/18:2(9Z,12Z)/20:4(5Z,8Z,11Z,14Z)) (SMP29342); Cardiolipin Biosynthesis CL(18:2(9Z,12Z)/18:1(11Z)/18:2(9Z,12Z)/22:5(4Z,7Z,10Z,13Z,16Z)) (SMP29343); Cardiolipin Biosynthesis CL(18:2(9Z,12Z)/18:1(11Z)/18:2(9Z,12Z)/22:5(7Z,10Z,13Z,16Z,19Z)) (SMP29344); Cardiolipin Biosynthesis CL(18:2(9Z,12Z)/18:1(11Z)/18:2(9Z,12Z)/22:6(4Z,7Z,10Z,13Z,16Z,19Z)) (SMP29345); Cardiolipin Biosynthesis CL(18:2(9Z,12Z)/18:1(11Z)/20:4(5Z,8Z,11Z,14Z)/18:1(11Z)) (SMP29346); Cardiolipin Biosynthesis CL(18:2(9Z,12Z)/18:1(11Z)/20:4(5Z,8Z,11Z,14Z)/18:1(9Z)) (SMP29347); Cardiolipin Biosynthesis CL(18:2(9Z,12Z)/18:1(11Z)/20:4(5Z,8Z,11Z,14Z)/18:2(9Z,12Z)) (SMP29348); Cardiolipin Biosynthesis CL(18:2(9Z,12Z)/18:1(11Z)/20:4(5Z,8Z,11Z,14Z)/20:4(5Z,8Z,11Z,14Z)) (SMP29349); Cardiolipin Biosynthesis CL(18:2(9Z,12Z)/18:1(11Z)/22:5(4Z,7Z,10Z,13Z,16Z)/18:1(11Z)) (SMP29350); Cardiolipin Biosynthesis CL(18:2(9Z,12Z)/18:1(11Z)/22:5(4Z,7Z,10Z,13Z,16Z)/18:1(9Z)) (SMP29351); Cardiolipin Biosynthesis CL(18:2(9Z,12Z)/18:1(11Z)/22:5(4Z,7Z,10Z,13Z,16Z)/18:2(9Z,12Z)) (SMP29352); Cardiolipin Biosynthesis CL(18:2(9Z,12Z)/18:1(11Z)/22:5(4Z,7Z,10Z,13Z,16Z)/22:5(4Z,7Z,10Z,13Z,16Z)) (SMP29353); Cardiolipin Biosynthesis CL(18:2(9Z,12Z)/18:1(11Z)/22:5(4Z,7Z,10Z,13Z,16Z)/22:5(7Z,10Z,13Z,16Z,19Z)) (SMP29354); Cardiolipin Biosynthesis CL(18:2(9Z,12Z)/18:1(11Z)/22:5(7Z,10Z,13Z,16Z,19Z)/18:1(11Z)) (SMP29355); Cardiolipin Biosynthesis CL(18:2(9Z,12Z)/18:1(11Z)/22:5(7Z,10Z,13Z,16Z,19Z)/18:1(9Z)) (SMP29356); Cardiolipin Biosynthesis CL(18:2(9Z,12Z)/18:1(11Z)/22:5(7Z,10Z,13Z,16Z,19Z)/18:2(9Z,12Z)) (SMP29357); Cardiolipin Biosynthesis CL(18:2(9Z,12Z)/18:1(11Z)/22:5(7Z,10Z,13Z,16Z,19Z)/22:5(4Z,7Z,10Z,13Z,16Z)) (SMP29358); Cardiolipin Biosynthesis CL(18:2(9Z,12Z)/18:1(11Z)/22:5(7Z,10Z,13Z,16Z,19Z)/22:5(7Z,10Z,13Z,16Z,19Z)) (SMP29359); Cardiolipin Biosynthesis CL(18:2(9Z,12Z)/18:1(11Z)/22:6(4Z,7Z,10Z,13Z,16Z,19Z)/18:1(11Z)) (SMP29360); Cardiolipin Biosynthesis CL(18:2(9Z,12Z)/18:1(11Z)/22:6(4Z,7Z,10Z,13Z,16Z,19Z)/18:1(9Z)) (SMP29361); Cardiolipin Biosynthesis CL(18:2(9Z,12Z)/18:1(11Z)/22:6(4Z,7Z,10Z,13Z,16Z,19Z)/18:2(9Z,12Z)) (SMP29362); Cardiolipin Biosynthesis CL(18:2(9Z,12Z)/18:1(11Z)/22:6(4Z,7Z,10Z,13Z,16Z,19Z)/22:6(4Z,7Z,10Z,13Z,16Z,19Z)) (SMP29363); Cardiolipin Biosynthesis CL(18:2(9Z,12Z)/18:1(9Z)/18:1(11Z)/16:0) (SMP29364); Cardiolipin Biosynthesis CL(18:2(9Z,12Z)/18:1(9Z)/18:1(11Z)/16:1(9Z)) (SMP29365); Cardiolipin Biosynthesis CL(18:2(9Z,12Z)/18:1(9Z)/18:1(9Z)/16:0) (SMP29366); Cardiolipin Biosynthesis CL(18:2(9Z,12Z)/18:1(9Z)/18:1(9Z)/16:1(9Z)) (SMP29367); Cardiolipin Biosynthesis CL(18:2(9Z,12Z)/18:1(9Z)/18:2(9Z,12Z)/18:1(9Z)) (SMP29368); Cardiolipin Biosynthesis CL(18:2(9Z,12Z)/18:1(9Z)/18:2(9Z,12Z)/18:2(9Z,12Z)) (SMP29369); Cardiolipin Biosynthesis CL(18:2(9Z,12Z)/18:1(9Z)/18:2(9Z,12Z)/20:4(5Z,8Z,11Z,14Z)) (SMP29370); Cardiolipin Biosynthesis CL(18:2(9Z,12Z)/18:1(9Z)/18:2(9Z,12Z)/22:5(4Z,7Z,10Z,13Z,16Z)) (SMP29371); Cardiolipin Biosynthesis CL(18:2(9Z,12Z)/18:1(9Z)/18:2(9Z,12Z)/22:5(7Z,10Z,13Z,16Z,19Z)) (SMP29372); Cardiolipin Biosynthesis CL(18:2(9Z,12Z)/18:1(9Z)/18:2(9Z,12Z)/22:6(4Z,7Z,10Z,13Z,16Z,19Z)) (SMP29373); Cardiolipin Biosynthesis CL(18:2(9Z,12Z)/18:1(9Z)/20:4(5Z,8Z,11Z,14Z)/18:1(11Z)) (SMP29374); Cardiolipin Biosynthesis CL(18:2(9Z,12Z)/18:1(9Z)/20:4(5Z,8Z,11Z,14Z)/18:1(9Z)) (SMP29375); Cardiolipin Biosynthesis CL(18:2(9Z,12Z)/18:1(9Z)/20:4(5Z,8Z,11Z,14Z)/18:2(9Z,12Z)) (SMP29376); Cardiolipin Biosynthesis CL(18:2(9Z,12Z)/18:1(9Z)/20:4(5Z,8Z,11Z,14Z)/20:4(5Z,8Z,11Z,14Z)) (SMP29377); Cardiolipin Biosynthesis CL(18:2(9Z,12Z)/18:1(9Z)/22:5(4Z,7Z,10Z,13Z,16Z)/18:1(11Z)) (SMP29378); Cardiolipin Biosynthesis CL(18:2(9Z,12Z)/18:1(9Z)/22:5(4Z,7Z,10Z,13Z,16Z)/18:1(9Z)) (SMP29379); Cardiolipin Biosynthesis CL(18:2(9Z,12Z)/18:1(9Z)/22:5(4Z,7Z,10Z,13Z,16Z)/18:2(9Z,12Z)) (SMP29380); Cardiolipin Biosynthesis CL(18:2(9Z,12Z)/18:1(9Z)/22:5(4Z,7Z,10Z,13Z,16Z)/22:5(4Z,7Z,10Z,13Z,16Z)) (SMP29381); Cardiolipin Biosynthesis CL(18:2(9Z,12Z)/18:1(9Z)/22:5(4Z,7Z,10Z,13Z,16Z)/22:5(7Z,10Z,13Z,16Z,19Z)) (SMP29382); Cardiolipin Biosynthesis CL(18:2(9Z,12Z)/18:1(9Z)/22:5(7Z,10Z,13Z,16Z,19Z)/18:1(11Z)) (SMP29383); Cardiolipin Biosynthesis CL(18:2(9Z,12Z)/18:1(9Z)/22:5(7Z,10Z,13Z,16Z,19Z)/18:1(9Z)) (SMP29384); Cardiolipin Biosynthesis CL(18:2(9Z,12Z)/18:1(9Z)/22:5(7Z,10Z,13Z,16Z,19Z)/18:2(9Z,12Z)) (SMP29385); Cardiolipin Biosynthesis CL(18:2(9Z,12Z)/18:1(9Z)/22:5(7Z,10Z,13Z,16Z,19Z)/22:5(4Z,7Z,10Z,13Z,16Z)) (SMP29386); Cardiolipin Biosynthesis CL(18:2(9Z,12Z)/18:1(9Z)/22:5(7Z,10Z,13Z,16Z,19Z)/22:5(7Z,10Z,13Z,16Z,19Z)) (SMP29387); Cardiolipin Biosynthesis CL(18:2(9Z,12Z)/18:1(9Z)/22:6(4Z,7Z,10Z,13Z,16Z,19Z)/18:1(11Z)) (SMP29388); Cardiolipin Biosynthesis CL(18:2(9Z,12Z)/18:1(9Z)/22:6(4Z,7Z,10Z,13Z,16Z,19Z)/18:1(9Z)) (SMP29389); Cardiolipin Biosynthesis CL(18:2(9Z,12Z)/18:1(9Z)/22:6(4Z,7Z,10Z,13Z,16Z,19Z)/18:2(9Z,12Z)) (SMP29390); Cardiolipin Biosynthesis CL(18:2(9Z,12Z)/18:1(9Z)/22:6(4Z,7Z,10Z,13Z,16Z,19Z)/22:6(4Z,7Z,10Z,13Z,16Z,19Z)) (SMP29391); Cardiolipin Biosynthesis CL(18:2(9Z,12Z)/18:2(9Z,12Z)/18:1(11Z)/16:0) (SMP29392)

Protein: CDP-diacylglycerol--glycerol-3-phosphate 3-phosphatidyltransferase, mitochondrial (gene PGS1, UniProt Q32NB8, HMDBP03388, locus 17q25.3); also called PGP synthase 1, Phosphatidylglycerophosphate synthase 1 (part 12 of 80)